Glycerophospholipid metabolism in Saccharomyces cerevisiae S288C (part 5 of 5)
Subsystem of The Consensus Genome-Scale Metabolic Model of Yeast (ankueken/concordant_complexes), a genome-scale metabolic model of Saccharomyces cerevisiae S288C. It holds 572 reactions and 41 genes.

440. PS decarboxylase (1-16:1, 2-16:1), vacuolar membrane (r_2481)
   phosphatidyl-L-serine (1-16:1, 2-16:1) -> CO2 + phosphatidylethanolamine (1-16:1, 2-16:1)  (vacuolar membrane)
   Genes: PSD2 [YGR170W]
   Note: NOTES: model.S(1658,1173) curated (PR #222)

441. PS decarboxylase (1-18:0, 2-16:1), vacuolar membrane (r_2482)
   phosphatidyl-L-serine (1-18:0, 2-16:1) -> CO2 + phosphatidylethanolamine (1-18:0, 2-16:1)  (vacuolar membrane)
   Genes: PSD2 [YGR170W]
   Note: NOTES: model.S(1658,1174) curated (PR #222)

442. PS decarboxylase (1-18:1, 2-16:1), vacuolar membrane (r_2483)
   phosphatidyl-L-serine (1-18:1, 2-16:1) -> CO2 + phosphatidylethanolamine (1-18:1, 2-16:1)  (vacuolar membrane)
   Genes: PSD2 [YGR170W]
   Note: NOTES: model.S(1658,1175) curated (PR #222)

443. PS decarboxylase (1-16:0, 2-18:1), vacuolar membrane (r_2484)
   phosphatidyl-L-serine (1-16:0, 2-18:1) -> CO2 + phosphatidylethanolamine (1-16:0, 2-18:1)  (vacuolar membrane)
   Genes: PSD2 [YGR170W]
   Note: NOTES: model.S(1658,1176) curated (PR #222)

444. PS decarboxylase (1-16:1, 2-18:1), vacuolar membrane (r_2485)
   phosphatidyl-L-serine (1-16:1, 2-18:1) -> CO2 + phosphatidylethanolamine (1-16:1, 2-18:1)  (vacuolar membrane)
   Genes: PSD2 [YGR170W]
   Note: NOTES: model.S(1658,1177) curated (PR #222)

445. PS decarboxylase (1-18:0, 2-18:1), vacuolar membrane (r_2486)
   phosphatidyl-L-serine (1-18:0, 2-18:1) -> CO2 + phosphatidylethanolamine (1-18:0, 2-18:1)  (vacuolar membrane)
   Genes: PSD2 [YGR170W]
   Note: NOTES: model.S(1658,1178) curated (PR #222)

446. PS decarboxylase (1-18:1, 2-18:1), vacuolar membrane (r_2487)
   phosphatidyl-L-serine (1-18:1, 2-18:1) -> CO2 + phosphatidylethanolamine (1-18:1, 2-18:1)  (vacuolar membrane)
   Genes: PSD2 [YGR170W]
   Note: NOTES: model.S(1658,1179) curated (PR #222)

447. PC phospholipase B (1-16:0, 2-16:1), cell envelope (r_3034)
   phosphatidylcholine (1-16:0, 2-16:1) + H2O -> H+ + 1-acylglycerophosphocholine (16:0) + palmitoleate  (cell envelope)
   Genes: PLB1 [YMR008C]

448. LPC phospholipase B (16:0), cell envelope (r_3042)
   H2O + 1-acylglycerophosphocholine (16:0) -> H+ + sn-glycero-3-phosphocholine + palmitate  (cell envelope)
   Genes: PLB1 [YMR008C]

449. PC phospholipase B (1-16:1, 2-16:1), cell envelope (r_3035)
   H2O + phosphatidylcholine (1-16:1, 2-16:1) -> H+ + palmitoleate + 1-acylglycerophosphocholine (16:1)  (cell envelope)
   Genes: PLB1 [YMR008C]

450. LPC phospholipase B (16:1), cell envelope (r_3043)
   H2O + 1-acylglycerophosphocholine (16:1) -> H+ + sn-glycero-3-phosphocholine + palmitoleate  (cell envelope)
   Genes: PLB1 [YMR008C]

451. PC phospholipase B (1-18:0, 2-16:1), cell envelope (r_3036)
   H2O + phosphatidylcholine (1-18:0, 2-16:1) -> H+ + palmitoleate + 1-acylglycerophosphocholine (18:0)  (cell envelope)
   Genes: PLB1 [YMR008C]

452. LPC phospholipase B (18:0), cell envelope (r_3044)
   H2O + 1-acylglycerophosphocholine (18:0) -> H+ + sn-glycero-3-phosphocholine + stearate  (cell envelope)
   Genes: PLB1 [YMR008C]

453. PC phospholipase B (1-18:1, 2-16:1), cell envelope (r_3037)
   H2O + phosphatidylcholine (1-18:1, 2-16:1) -> H+ + palmitoleate + 1-acylglycerophosphocholine (18:1)  (cell envelope)
   Genes: PLB1 [YMR008C]

454. LPC phospholipase B (18:1), cell envelope (r_3045)
   H2O + 1-acylglycerophosphocholine (18:1) -> H+ + sn-glycero-3-phosphocholine + oleate  (cell envelope)
   Genes: PLB1 [YMR008C]

455. PC phospholipase B (1-16:0, 2-18:1), cell envelope (r_3038)
   H2O + phosphatidylcholine (1-16:0, 2-18:1) -> H+ + 1-acylglycerophosphocholine (16:0) + oleate  (cell envelope)
   Genes: PLB1 [YMR008C]

456. PC phospholipase B (1-16:1, 2-18:1), cell envelope (r_3039)
   H2O + phosphatidylcholine (1-16:1, 2-18:1) -> H+ + 1-acylglycerophosphocholine (16:1) + oleate  (cell envelope)
   Genes: PLB1 [YMR008C]

457. PC phospholipase B (1-18:0, 2-18:1), cell envelope (r_3040)
   H2O + phosphatidylcholine (1-18:0, 2-18:1) -> H+ + 1-acylglycerophosphocholine (18:0) + oleate  (cell envelope)
   Genes: PLB1 [YMR008C]

458. PC phospholipase B (1-18:1, 2-18:1), cell envelope (r_3041)
   H2O + phosphatidylcholine (1-18:1, 2-18:1) -> H+ + 1-acylglycerophosphocholine (18:1) + oleate  (cell envelope)
   Genes: PLB1 [YMR008C]

459. PE phospholipase B (1-16:0, 2-16:1), cell envelope (r_3046)
   H2O + phosphatidylethanolamine (1-16:0, 2-16:1) -> H+ + palmitoleate + 1-acylglycerophosphoethanolamine (16:0)  (cell envelope)
   Genes: PLB2 [YMR006C] or PLB1 [YMR008C]

460. LPE phospholipase B (16:0), cell envelope (r_3054)
   H2O + 1-acylglycerophosphoethanolamine (16:0) -> H+ + palmitate + sn-glycero-3-phosphoethanolamine  (cell envelope)
   Genes: PLB2 [YMR006C] or PLB1 [YMR008C]

461. PE phospholipase B (1-16:1, 2-16:1), cell envelope (r_3047)
   H2O + phosphatidylethanolamine (1-16:1, 2-16:1) -> H+ + palmitoleate + 1-acylglycerophosphoethanolamine (16:1)  (cell envelope)
   Genes: PLB2 [YMR006C] or PLB1 [YMR008C]

462. LPE phospholipase B (16:1), cell envelope (r_3055)
   H2O + 1-acylglycerophosphoethanolamine (16:1) -> H+ + palmitoleate + sn-glycero-3-phosphoethanolamine  (cell envelope)
   Genes: PLB2 [YMR006C] or PLB1 [YMR008C]

463. PE phospholipase B (1-18:0, 2-16:1), cell envelope (r_3048)
   H2O + phosphatidylethanolamine (1-18:0, 2-16:1) -> H+ + palmitoleate + 1-acylglycerophosphoethanolamine (18:0)  (cell envelope)
   Genes: PLB2 [YMR006C] or PLB1 [YMR008C]

464. LPE phospholipase B (18:0), cell envelope (r_3056)
   H2O + 1-acylglycerophosphoethanolamine (18:0) -> H+ + stearate + sn-glycero-3-phosphoethanolamine  (cell envelope)
   Genes: PLB2 [YMR006C] or PLB1 [YMR008C]

465. PE phospholipase B (1-18:1, 2-16:1), cell envelope (r_3049)
   H2O + phosphatidylethanolamine (1-18:1, 2-16:1) -> H+ + palmitoleate + 1-acylglycerophosphoethanolamine (18:1)  (cell envelope)
   Genes: PLB2 [YMR006C] or PLB1 [YMR008C]

466. LPE phospholipase B (18:1), cell envelope (r_3057)
   H2O + 1-acylglycerophosphoethanolamine (18:1) -> H+ + oleate + sn-glycero-3-phosphoethanolamine  (cell envelope)
   Genes: PLB2 [YMR006C] or PLB1 [YMR008C]

467. PE phospholipase B (1-16:0, 2-18:1), cell envelope (r_3050)
   H2O + phosphatidylethanolamine (1-16:0, 2-18:1) -> H+ + oleate + 1-acylglycerophosphoethanolamine (16:0)  (cell envelope)
   Genes: PLB2 [YMR006C] or PLB1 [YMR008C]

468. PE phospholipase B (1-16:1, 2-18:1), cell envelope (r_3051)
   H2O + phosphatidylethanolamine (1-16:1, 2-18:1) -> H+ + oleate + 1-acylglycerophosphoethanolamine (16:1)  (cell envelope)
   Genes: PLB2 [YMR006C] or PLB1 [YMR008C]

469. PE phospholipase B (1-18:0, 2-18:1), cell envelope (r_3052)
   H2O + phosphatidylethanolamine (1-18:0, 2-18:1) -> H+ + oleate + 1-acylglycerophosphoethanolamine (18:0)  (cell envelope)
   Genes: PLB2 [YMR006C] or PLB1 [YMR008C]

470. PE phospholipase B (1-18:1, 2-18:1), cell envelope (r_3053)
   H2O + phosphatidylethanolamine (1-18:1, 2-18:1) -> H+ + oleate + 1-acylglycerophosphoethanolamine (18:1)  (cell envelope)
   Genes: PLB2 [YMR006C] or PLB1 [YMR008C]

471. PS phospholipase B (1-16:0, 2-16:1), cell envelope (r_3058)
   H2O + phosphatidyl-L-serine (1-16:0, 2-16:1) -> H+ + palmitoleate + 1-acylglycerophosphoserine (16:0)  (cell envelope)
   Genes: PLB2 [YMR006C] or PLB3 [YOL011W]

472. LPS phospholipase B (16:0), cell envelope (r_3066)
   H2O + 1-acylglycerophosphoserine (16:0) -> H+ + palmitate + sn-glycero-3-phosphoserine  (cell envelope)
   Genes: PLB2 [YMR006C] or PLB3 [YOL011W]

473. PS phospholipase B (1-16:1, 2-16:1), cell envelope (r_3059)
   H2O + phosphatidyl-L-serine (1-16:1, 2-16:1) -> H+ + palmitoleate + 1-acylglycerophosphoserine (16:1)  (cell envelope)
   Genes: PLB2 [YMR006C] or PLB3 [YOL011W]

474. LPS phospholipase B (16:1), cell envelope (r_3067)
   H2O + 1-acylglycerophosphoserine (16:1) -> H+ + palmitoleate + sn-glycero-3-phosphoserine  (cell envelope)
   Genes: PLB2 [YMR006C] or PLB3 [YOL011W]

475. PS phospholipase B (1-18:0, 2-16:1), cell envelope (r_3060)
   H2O + phosphatidyl-L-serine (1-18:0, 2-16:1) -> H+ + palmitoleate + 1-acylglycerophosphoserine (18:0)  (cell envelope)
   Genes: PLB2 [YMR006C] or PLB3 [YOL011W]

476. LPS phospholipase B (18:0), cell envelope (r_3068)
   H2O + 1-acylglycerophosphoserine (18:0) -> H+ + stearate + sn-glycero-3-phosphoserine  (cell envelope)
   Genes: PLB2 [YMR006C] or PLB3 [YOL011W]

477. PS phospholipase B (1-18:1, 2-16:1), cell envelope (r_3061)
   H2O + phosphatidyl-L-serine (1-18:1, 2-16:1) -> H+ + palmitoleate + 1-acylglycerophosphoserine (18:1)  (cell envelope)
   Genes: PLB2 [YMR006C] or PLB3 [YOL011W]

478. LPS phospholipase B (18:1), cell envelope (r_3069)
   H2O + 1-acylglycerophosphoserine (18:1) -> H+ + oleate + sn-glycero-3-phosphoserine  (cell envelope)
   Genes: PLB2 [YMR006C] or PLB3 [YOL011W]

479. PS phospholipase B (1-16:0, 2-18:1), cell envelope (r_3062)
   H2O + phosphatidyl-L-serine (1-16:0, 2-18:1) -> H+ + oleate + 1-acylglycerophosphoserine (16:0)  (cell envelope)
   Genes: PLB2 [YMR006C] or PLB3 [YOL011W]

480. PS phospholipase B (1-16:1, 2-18:1), cell envelope (r_3063)
   H2O + phosphatidyl-L-serine (1-16:1, 2-18:1) -> H+ + oleate + 1-acylglycerophosphoserine (16:1)  (cell envelope)
   Genes: PLB2 [YMR006C] or PLB3 [YOL011W]

481. PS phospholipase B (1-18:0, 2-18:1), cell envelope (r_3064)
   H2O + phosphatidyl-L-serine (1-18:0, 2-18:1) -> H+ + oleate + 1-acylglycerophosphoserine (18:0)  (cell envelope)
   Genes: PLB2 [YMR006C] or PLB3 [YOL011W]

482. PS phospholipase B (1-18:1, 2-18:1), cell envelope (r_3065)
   H2O + phosphatidyl-L-serine (1-18:1, 2-18:1) -> H+ + oleate + 1-acylglycerophosphoserine (18:1)  (cell envelope)
   Genes: PLB2 [YMR006C] or PLB3 [YOL011W]

483. PI phospholipase B (1-16:0, 2-16:1), cell envelope (r_3070)
   1-phosphatidyl-1D-myo-inositol (1-16:0, 2-16:1) + H2O -> H+ + palmitoleate + 1-acylglycerophosphoinositol (16:0)  (cell envelope)
   Genes: PLB3 [YOL011W]

484. LPI phospholipase B (16:0), cell envelope (r_3078)
   H2O + 1-acylglycerophosphoinositol (16:0) -> 2 H+ + palmitate + 1-(sn-glycero-3-phospho)-1D-myo-inositol  (cell envelope)
   Genes: PLB3 [YOL011W]
   Note: NOTES: model.S(600,1752) curated (PR #222)

485. PI phospholipase B (1-16:1, 2-16:1), cell envelope (r_3071)
   1-phosphatidyl-1D-myo-inositol (1-16:1, 2-16:1) + H2O -> H+ + palmitoleate + 1-acylglycerophosphoinositol (16:1)  (cell envelope)
   Genes: PLB3 [YOL011W]

486. LPI phospholipase B (16:1), cell envelope (r_3079)
   H2O + 1-acylglycerophosphoinositol (16:1) -> 2 H+ + palmitoleate + 1-(sn-glycero-3-phospho)-1D-myo-inositol  (cell envelope)
   Genes: PLB3 [YOL011W]
   Note: NOTES: model.S(600,1753) curated (PR #222)

487. PI phospholipase B (1-18:0, 2-16:1), cell envelope (r_3072)
   1-phosphatidyl-1D-myo-inositol (1-18:0, 2-16:1) + H2O -> H+ + palmitoleate + 1-acylglycerophosphoinositol (18:0)  (cell envelope)
   Genes: PLB3 [YOL011W]

488. LPI phospholipase B (18:0), cell envelope (r_3080)
   H2O + 1-acylglycerophosphoinositol (18:0) -> 2 H+ + stearate + 1-(sn-glycero-3-phospho)-1D-myo-inositol  (cell envelope)
   Genes: PLB3 [YOL011W]
   Note: NOTES: model.S(600,1754) curated (PR #222)

489. PI phospholipase B (1-18:1, 2-16:1), cell envelope (r_3073)
   1-phosphatidyl-1D-myo-inositol (1-18:1, 2-16:1) + H2O -> H+ + palmitoleate + 1-acylglycerophosphoinositol (18:1)  (cell envelope)
   Genes: PLB3 [YOL011W]

490. LPI phospholipase B (18:1), cell envelope (r_3081)
   H2O + 1-acylglycerophosphoinositol (18:1) -> 2 H+ + oleate + 1-(sn-glycero-3-phospho)-1D-myo-inositol  (cell envelope)
   Genes: PLB3 [YOL011W]
   Note: NOTES: model.S(600,1755) curated (PR #222)

491. PI phospholipase B (1-16:0, 2-18:1), cell envelope (r_3074)
   1-phosphatidyl-1D-myo-inositol (1-16:0, 2-18:1) + H2O -> H+ + oleate + 1-acylglycerophosphoinositol (16:0)  (cell envelope)
   Genes: PLB3 [YOL011W]

492. PI phospholipase B (1-16:1, 2-18:1), cell envelope (r_3075)
   1-phosphatidyl-1D-myo-inositol (1-16:1, 2-18:1) + H2O -> H+ + oleate + 1-acylglycerophosphoinositol (16:1)  (cell envelope)
   Genes: PLB3 [YOL011W]

493. PI phospholipase B (1-18:0, 2-18:1), cell envelope (r_3076)
   1-phosphatidyl-1D-myo-inositol (1-18:0, 2-18:1) + H2O -> H+ + oleate + 1-acylglycerophosphoinositol (18:0)  (cell envelope)
   Genes: PLB3 [YOL011W]

494. PI phospholipase B (1-18:1, 2-18:1), cell envelope (r_3077)
   1-phosphatidyl-1D-myo-inositol (1-18:1, 2-18:1) + H2O -> H+ + oleate + 1-acylglycerophosphoinositol (18:1)  (cell envelope)
   Genes: PLB3 [YOL011W]

495. PC phospholipase D (1-16:0, 2-16:1), cell envelope (r_3104)
   H+ + phosphatidylcholine (1-16:0, 2-16:1) + H2O -> choline + phosphatidate (1-16:0, 2-16:1)  (cell envelope)
   Genes: SPO14 [YKR031C]
   Note: NOTES: model.S(600,1778) curated (PR #222)

496. PC phospholipase D (1-16:1, 2-16:1), cell envelope (r_3105)
   H+ + H2O + phosphatidylcholine (1-16:1, 2-16:1) -> choline + phosphatidate (1-16:1, 2-16:1)  (cell envelope)
   Genes: SPO14 [YKR031C]
   Note: NOTES: model.S(600,1779) curated (PR #222)

497. PC phospholipase D (1-18:0, 2-16:1), cell envelope (r_3106)
   H+ + H2O + phosphatidylcholine (1-18:0, 2-16:1) -> choline + phosphatidate (1-18:0, 2-16:1)  (cell envelope)
   Genes: SPO14 [YKR031C]
   Note: NOTES: model.S(600,1780) curated (PR #222)

498. PC phospholipase D (1-18:1, 2-16:1), cell envelope (r_3107)
   H+ + H2O + phosphatidylcholine (1-18:1, 2-16:1) -> choline + phosphatidate (1-18:1, 2-16:1)  (cell envelope)
   Genes: SPO14 [YKR031C]
   Note: NOTES: model.S(600,1781) curated (PR #222)

499. PC phospholipase D (1-16:0, 2-18:1), cell envelope (r_3108)
   H+ + H2O + phosphatidylcholine (1-16:0, 2-18:1) -> choline + phosphatidate (1-16:0, 2-18:1)  (cell envelope)
   Genes: SPO14 [YKR031C]
   Note: NOTES: model.S(600,1782) curated (PR #222)

500. PC phospholipase D (1-16:1, 2-18:1), cell envelope (r_3109)
   H+ + H2O + phosphatidylcholine (1-16:1, 2-18:1) -> choline + phosphatidate (1-16:1, 2-18:1)  (cell envelope)
   Genes: SPO14 [YKR031C]
   Note: NOTES: model.S(600,1783) curated (PR #222)

501. PC phospholipase D (1-18:0, 2-18:1), cell envelope (r_3110)
   H+ + H2O + phosphatidylcholine (1-18:0, 2-18:1) -> choline + phosphatidate (1-18:0, 2-18:1)  (cell envelope)
   Genes: SPO14 [YKR031C]
   Note: NOTES: model.S(600,1784) curated (PR #222)

502. PC phospholipase D (1-18:1, 2-18:1), cell envelope (r_3111)
   H+ + H2O + phosphatidylcholine (1-18:1, 2-18:1) -> choline + phosphatidate (1-18:1, 2-18:1)  (cell envelope)
   Genes: SPO14 [YKR031C]
   Note: NOTES: model.S(600,1785) curated (PR #222)

503. DGPP phosphatase (1-16:0, 2-16:1), vacuolar membrane (r_3224)
   H2O + 1,2-diacylglycerol 3-diphosphate (1-16:0, 2-16:1) -> phosphatidate (1-16:0, 2-16:1) + phosphate + 2 H+  (vacuolar membrane)
   Genes: DPP1 [YDR284C]
   Note: NOTES: model.S(1658,1898) curated (PR #222)

504. PA phosphatase (1-16:0, 2-16:1), vacuolar membrane (r_2352)
   phosphatidate (1-16:0, 2-16:1) + H2O -> phosphate + diglyceride (1-16:0, 2-16:1) + 2 H+  (vacuolar membrane)
   Genes: DPP1 [YDR284C]
   Note: NOTES: model.S(1658,1044) curated (PR #222)

505. DGPP phosphatase (1-16:1, 2-16:1), vacuolar membrane (r_3225)
   H2O + 1,2-diacylglycerol 3-diphosphate (1-16:1, 2-16:1) -> phosphate + phosphatidate (1-16:1, 2-16:1) + 2 H+  (vacuolar membrane)
   Genes: DPP1 [YDR284C]
   Note: NOTES: model.S(1658,1899) curated (PR #222)

506. PA phosphatase (1-16:1, 2-16:1), vacuolar membrane (r_2354)
   H2O + phosphatidate (1-16:1, 2-16:1) -> phosphate + diglyceride (1-16:1, 2-16:1) + 2 H+  (vacuolar membrane)
   Genes: DPP1 [YDR284C]
   Note: NOTES: model.S(1658,1046) curated (PR #222)

507. DGPP phosphatase (1-18:0, 2-16:1), vacuolar membrane (r_3226)
   H2O + 1,2-diacylglycerol 3-diphosphate (1-18:0, 2-16:1) -> phosphate + phosphatidate (1-18:0, 2-16:1) + 2 H+  (vacuolar membrane)
   Genes: DPP1 [YDR284C]
   Note: NOTES: model.S(1658,1900) curated (PR #222)

508. PA phosphatase (1-18:0, 2-16:1), vacuolar membrane (r_2356)
   H2O + phosphatidate (1-18:0, 2-16:1) -> phosphate + diglyceride (1-18:0, 2-16:1) + 2 H+  (vacuolar membrane)
   Genes: DPP1 [YDR284C]
   Note: NOTES: model.S(1658,1048) curated (PR #222)

509. DGPP phosphatase (1-18:1, 2-16:1), vacuolar membrane (r_3227)
   H2O + 1,2-diacylglycerol 3-diphosphate (1-18:1, 2-16:1) -> phosphate + phosphatidate (1-18:1, 2-16:1) + 2 H+  (vacuolar membrane)
   Genes: DPP1 [YDR284C]
   Note: NOTES: model.S(1658,1901) curated (PR #222)

510. PA phosphatase (1-18:1, 2-16:1), vacuolar membrane (r_2358)
   H2O + phosphatidate (1-18:1, 2-16:1) -> phosphate + diglyceride (1-18:1, 2-16:1) + 2 H+  (vacuolar membrane)
   Genes: DPP1 [YDR284C]
   Note: NOTES: model.S(1658,1050) curated (PR #222)

511. DGPP phosphatase (1-16:0, 2-18:1), vacuolar membrane (r_3228)
   H2O + 1,2-diacylglycerol 3-diphosphate (1-16:0, 2-18:1) -> phosphate + phosphatidate (1-16:0, 2-18:1) + 2 H+  (vacuolar membrane)
   Genes: DPP1 [YDR284C]
   Note: NOTES: model.S(1658,1902) curated (PR #222)

512. PA phosphatase (1-16:0, 2-18:1), vacuolar membrane (r_2353)
   H2O + phosphatidate (1-16:0, 2-18:1) -> phosphate + diglyceride (1-16:0, 2-18:1) + 2 H+  (vacuolar membrane)
   Genes: DPP1 [YDR284C]
   Note: NOTES: model.S(1658,1045) curated (PR #222)

513. DGPP phosphatase (1-16:1, 2-18:1), vacuolar membrane (r_3229)
   H2O + 1,2-diacylglycerol 3-diphosphate (1-16:1, 2-18:1) -> phosphate + phosphatidate (1-16:1, 2-18:1) + 2 H+  (vacuolar membrane)
   Genes: DPP1 [YDR284C]
   Note: NOTES: model.S(1658,1903) curated (PR #222)

514. PA phosphatase (1-16:1, 2-18:1), vacuolar membrane (r_2355)
   H2O + phosphatidate (1-16:1, 2-18:1) -> phosphate + diglyceride (1-16:1, 2-18:1) + 2 H+  (vacuolar membrane)
   Genes: DPP1 [YDR284C]
   Note: NOTES: model.S(1658,1047) curated (PR #222)

515. DGPP phosphatase (1-18:0, 2-18:1), vacuolar membrane (r_3230)
   H2O + 1,2-diacylglycerol 3-diphosphate (1-18:0, 2-18:1) -> phosphate + phosphatidate (1-18:0, 2-18:1) + 2 H+  (vacuolar membrane)
   Genes: DPP1 [YDR284C]
   Note: NOTES: model.S(1658,1904) curated (PR #222)

516. PA phosphatase (1-18:0, 2-18:1), vacuolar membrane (r_2357)
   H2O + phosphatidate (1-18:0, 2-18:1) -> phosphate + diglyceride (1-18:0, 2-18:1) + 2 H+  (vacuolar membrane)
   Genes: DPP1 [YDR284C]
   Note: NOTES: model.S(1658,1049) curated (PR #222)

517. DGPP phosphatase (1-18:1, 2-18:1), vacuolar membrane (r_3231)
   H2O + 1,2-diacylglycerol 3-diphosphate (1-18:1, 2-18:1) -> phosphate + phosphatidate (1-18:1, 2-18:1) + 2 H+  (vacuolar membrane)
   Genes: DPP1 [YDR284C]
   Note: NOTES: model.S(1658,1905) curated (PR #222)

518. PA phosphatase (1-18:1, 2-18:1), vacuolar membrane (r_2359)
   H2O + phosphatidate (1-18:1, 2-18:1) -> phosphate + diglyceride (1-18:1, 2-18:1) + 2 H+  (vacuolar membrane)
   Genes: DPP1 [YDR284C]
   Note: NOTES: model.S(1658,1051) curated (PR #222)

519. lysoPA phosphatase (16:0), vacuolar membrane (r_3244)
   H2O + 1-acyl-sn-glycerol 3-phosphate (16:0) -> phosphate + 2 H+ + 1-monoglyceride (16:0)  (vacuolar membrane)
   Genes: DPP1 [YDR284C]
   Note: NOTES: model.S(1658,1918) curated (PR #222)

520. lysoPA phosphatase (16:1), vacuolar membrane (r_3245)
   H2O + 1-acyl-sn-glycerol 3-phosphate (16:1) -> phosphate + 2 H+ + 1-monoglyceride (16:1)  (vacuolar membrane)
   Genes: DPP1 [YDR284C]
   Note: NOTES: model.S(1658,1919) curated (PR #222)

521. lysoPA phosphatase (18:0), vacuolar membrane (r_3246)
   H2O + 1-acyl-sn-glycerol 3-phosphate (18:0) -> phosphate + 2 H+ + 1-monoglyceride (18:0)  (vacuolar membrane)
   Genes: DPP1 [YDR284C]
   Note: NOTES: model.S(1658,1920) curated (PR #222)

522. lysoPA phosphatase (18:1), vacuolar membrane (r_3247)
   H2O + 1-acyl-sn-glycerol 3-phosphate (18:1) -> phosphate + 2 H+ + 1-monoglyceride (18:1)  (vacuolar membrane)
   Genes: DPP1 [YDR284C]
   Note: NOTES: model.S(1658,1921) curated (PR #222)

523. TAG lipase (1-16:0, 2-16:1, 3-16:0), lipid particle (r_3264)
   triglyceride (1-16:0, 2-16:1, 3-16:0) + H2O -> H+ + palmitate + diglyceride (1-16:0, 2-16:1)  (lipid particle)
   Genes: LDH1 [YBR204C] or TGL4 [YKR089C] or TGL3 [YMR313C] or TGL5 [YOR081C] or ATG15 [YCR068W]

524. TAG lipase (1-16:0, 2-16:1, 3-16:1), lipid particle (r_3265)
   triglyceride (1-16:0, 2-16:1, 3-16:1) + H2O -> H+ + palmitoleate + diglyceride (1-16:0, 2-16:1)  (lipid particle)
   Genes: LDH1 [YBR204C] or TGL4 [YKR089C] or TGL3 [YMR313C] or TGL5 [YOR081C]

525. TAG lipase (1-16:0, 2-16:1, 3-18:0), lipid particle (r_3266)
   triglyceride (1-16:0, 2-16:1, 3-18:0) + H2O -> H+ + stearate + diglyceride (1-16:0, 2-16:1)  (lipid particle)
   Genes: LDH1 [YBR204C] or TGL4 [YKR089C] or TGL3 [YMR313C] or TGL5 [YOR081C]

526. TAG lipase (1-16:0, 2-16:1, 3-18:1), lipid particle (r_3267)
   triglyceride (1-16:0, 2-16:1, 3-18:1) + H2O -> H+ + oleate + diglyceride (1-16:0, 2-16:1)  (lipid particle)
   Genes: LDH1 [YBR204C] or TGL4 [YKR089C] or TGL3 [YMR313C] or TGL5 [YOR081C]

527. TAG lipase (1-16:1, 2-16:1, 3-16:0), lipid particle (r_3268)
   triglyceride (1-16:1, 2-16:1, 3-16:0) + H2O -> H+ + palmitate + diglyceride (1-16:1, 2-16:1)  (lipid particle)
   Genes: LDH1 [YBR204C] or TGL4 [YKR089C] or TGL3 [YMR313C] or TGL5 [YOR081C]

528. TAG lipase (1-16:1, 2-16:1, 3-16:1), lipid particle (r_3269)
   triglyceride (1-16:1, 2-16:1, 3-16:1) + H2O -> H+ + palmitoleate + diglyceride (1-16:1, 2-16:1)  (lipid particle)
   Genes: LDH1 [YBR204C] or TGL4 [YKR089C] or TGL3 [YMR313C] or TGL5 [YOR081C]

529. TAG lipase (1-16:1, 2-16:1, 3-18:0), lipid particle (r_3270)
   triglyceride (1-16:1, 2-16:1, 3-18:0) + H2O -> H+ + stearate + diglyceride (1-16:1, 2-16:1)  (lipid particle)
   Genes: LDH1 [YBR204C] or TGL4 [YKR089C] or TGL3 [YMR313C] or TGL5 [YOR081C]

530. TAG lipase (1-16:1, 2-16:1, 3-18:1), lipid particle (r_3271)
   triglyceride (1-16:1, 2-16:1, 3-18:1) + H2O -> H+ + oleate + diglyceride (1-16:1, 2-16:1)  (lipid particle)
   Genes: LDH1 [YBR204C] or TGL4 [YKR089C] or TGL3 [YMR313C] or TGL5 [YOR081C]

531. TAG lipase (1-18:0, 2-16:1, 3-16:0), lipid particle (r_3272)
   triglyceride (1-18:0, 2-16:1, 3-16:0) + H2O -> H+ + palmitate + diglyceride (1-18:0, 2-16:1)  (lipid particle)
   Genes: LDH1 [YBR204C] or TGL4 [YKR089C] or TGL3 [YMR313C] or TGL5 [YOR081C]

532. TAG lipase (1-18:0, 2-16:1, 3-16:1), lipid particle (r_3273)
   triglyceride (1-18:0, 2-16:1, 3-16:1) + H2O -> H+ + palmitoleate + diglyceride (1-18:0, 2-16:1)  (lipid particle)
   Genes: LDH1 [YBR204C] or TGL4 [YKR089C] or TGL3 [YMR313C] or TGL5 [YOR081C]

533. TAG lipase (1-18:0, 2-16:1, 3-18:0), lipid particle (r_3274)
   triglyceride (1-18:0, 2-16:1, 3-18:0) + H2O -> H+ + stearate + diglyceride (1-18:0, 2-16:1)  (lipid particle)
   Genes: LDH1 [YBR204C] or TGL4 [YKR089C] or TGL3 [YMR313C] or TGL5 [YOR081C]

534. TAG lipase (1-18:0, 2-16:1, 3-18:1), lipid particle (r_3275)
   triglyceride (1-18:0, 2-16:1, 3-18:1) + H2O -> H+ + oleate + diglyceride (1-18:0, 2-16:1)  (lipid particle)
   Genes: LDH1 [YBR204C] or TGL4 [YKR089C] or TGL3 [YMR313C] or TGL5 [YOR081C]

535. TAG lipase (1-18:1, 2-16:1, 3-16:0), lipid particle (r_3276)
   triglyceride (1-18:1, 2-16:1, 3-16:0) + H2O -> H+ + palmitate + diglyceride (1-18:1, 2-16:1)  (lipid particle)
   Genes: LDH1 [YBR204C] or TGL4 [YKR089C] or TGL3 [YMR313C] or TGL5 [YOR081C]

536. TAG lipase (1-18:1, 2-16:1, 3-16:1), lipid particle (r_3277)
   triglyceride (1-18:1, 2-16:1, 3-16:1) + H2O -> H+ + palmitoleate + diglyceride (1-18:1, 2-16:1)  (lipid particle)
   Genes: LDH1 [YBR204C] or TGL4 [YKR089C] or TGL3 [YMR313C] or TGL5 [YOR081C]

537. TAG lipase (1-18:1, 2-16:1, 3-18:0), lipid particle (r_3278)
   triglyceride (1-18:1, 2-16:1, 3-18:0) + H2O -> H+ + stearate + diglyceride (1-18:1, 2-16:1)  (lipid particle)
   Genes: LDH1 [YBR204C] or TGL4 [YKR089C] or TGL3 [YMR313C] or TGL5 [YOR081C]

538. TAG lipase (1-18:1, 2-16:1, 3-18:1), lipid particle (r_3279)
   triglyceride (1-18:1, 2-16:1, 3-18:1) + H2O -> H+ + oleate + diglyceride (1-18:1, 2-16:1)  (lipid particle)
   Genes: LDH1 [YBR204C] or TGL4 [YKR089C] or TGL3 [YMR313C] or TGL5 [YOR081C]

539. TAG lipase (1-16:0, 2-18:1, 3-16:0), lipid particle (r_3280)
   triglyceride (1-16:0, 2-18:1, 3-16:0) + H2O -> H+ + palmitate + diglyceride (1-16:0, 2-18:1)  (lipid particle)
   Genes: LDH1 [YBR204C] or TGL4 [YKR089C] or TGL3 [YMR313C] or TGL5 [YOR081C]

540. TAG lipase (1-16:0, 2-18:1, 3-16:1), lipid particle (r_3281)
   triglyceride (1-16:0, 2-18:1, 3-16:1) + H2O -> H+ + palmitoleate + diglyceride (1-16:0, 2-18:1)  (lipid particle)
   Genes: LDH1 [YBR204C] or TGL4 [YKR089C] or TGL3 [YMR313C] or TGL5 [YOR081C]

541. TAG lipase (1-16:0, 2-18:1, 3-18:0), lipid particle (r_3282)
   triglyceride (1-16:0, 2-18:1, 3-18:0) + H2O -> H+ + stearate + diglyceride (1-16:0, 2-18:1)  (lipid particle)
   Genes: LDH1 [YBR204C] or TGL4 [YKR089C] or TGL3 [YMR313C] or TGL5 [YOR081C]

542. TAG lipase (1-16:0, 2-18:1, 3-18:1), lipid particle (r_3283)
   triglyceride (1-16:0, 2-18:1, 3-18:1) + H2O -> H+ + oleate + diglyceride (1-16:0, 2-18:1)  (lipid particle)
   Genes: LDH1 [YBR204C] or TGL4 [YKR089C] or TGL3 [YMR313C] or TGL5 [YOR081C]

543. TAG lipase (1-16:1, 2-18:1, 3-16:0), lipid particle (r_3284)
   triglyceride (1-16:1, 2-18:1, 3-16:0) + H2O -> H+ + palmitate + diglyceride (1-16:1, 2-18:1)  (lipid particle)
   Genes: LDH1 [YBR204C] or TGL4 [YKR089C] or TGL3 [YMR313C] or TGL5 [YOR081C]

544. TAG lipase (1-16:1, 2-18:1, 3-16:1), lipid particle (r_3285)
   triglyceride (1-16:1, 2-18:1, 3-16:1) + H2O -> H+ + palmitoleate + diglyceride (1-16:1, 2-18:1)  (lipid particle)
   Genes: LDH1 [YBR204C] or TGL4 [YKR089C] or TGL3 [YMR313C] or TGL5 [YOR081C]

545. TAG lipase (1-16:1, 2-18:1, 3-18:0), lipid particle (r_3286)
   triglyceride (1-16:1, 2-18:1, 3-18:0) + H2O -> H+ + stearate + diglyceride (1-16:1, 2-18:1)  (lipid particle)
   Genes: LDH1 [YBR204C] or TGL4 [YKR089C] or TGL3 [YMR313C] or TGL5 [YOR081C]

546. TAG lipase (1-16:1, 2-18:1, 3-18:1), lipid particle (r_3287)
   triglyceride (1-16:1, 2-18:1, 3-18:1) + H2O -> H+ + oleate + diglyceride (1-16:1, 2-18:1)  (lipid particle)
   Genes: LDH1 [YBR204C] or TGL4 [YKR089C] or TGL3 [YMR313C] or TGL5 [YOR081C]

547. TAG lipase (1-18:0, 2-18:1, 3-16:0), lipid particle (r_3288)
   triglyceride (1-18:0, 2-18:1, 3-16:0) + H2O -> H+ + palmitate + diglyceride (1-18:0, 2-18:1)  (lipid particle)
   Genes: LDH1 [YBR204C] or TGL4 [YKR089C] or TGL3 [YMR313C] or TGL5 [YOR081C]

548. TAG lipase (1-18:0, 2-18:1, 3-16:1), lipid particle (r_3289)
   triglyceride (1-18:0, 2-18:1, 3-16:1) + H2O -> H+ + palmitoleate + diglyceride (1-18:0, 2-18:1)  (lipid particle)
   Genes: LDH1 [YBR204C] or TGL4 [YKR089C] or TGL3 [YMR313C] or TGL5 [YOR081C]

549. TAG lipase (1-18:0, 2-18:1, 3-18:0), lipid particle (r_3290)
   triglyceride (1-18:0, 2-18:1, 3-18:0) + H2O -> H+ + stearate + diglyceride (1-18:0, 2-18:1)  (lipid particle)
   Genes: LDH1 [YBR204C] or TGL4 [YKR089C] or TGL3 [YMR313C] or TGL5 [YOR081C]

550. TAG lipase (1-18:0, 2-18:1, 3-18:1), lipid particle (r_3291)
   triglyceride (1-18:0, 2-18:1, 3-18:1) + H2O -> H+ + oleate + diglyceride (1-18:0, 2-18:1)  (lipid particle)
   Genes: LDH1 [YBR204C] or TGL4 [YKR089C] or TGL3 [YMR313C] or TGL5 [YOR081C]

551. TAG lipase (1-18:1, 2-18:1, 3-16:0), lipid particle (r_3292)
   triglyceride (1-18:1, 2-18:1, 3-16:0) + H2O -> H+ + palmitate + diglyceride (1-18:1, 2-18:1)  (lipid particle)
   Genes: LDH1 [YBR204C] or TGL4 [YKR089C] or TGL3 [YMR313C] or TGL5 [YOR081C]

552. TAG lipase (1-18:1, 2-18:1, 3-16:1), lipid particle (r_3293)
   triglyceride (1-18:1, 2-18:1, 3-16:1) + H2O -> H+ + palmitoleate + diglyceride (1-18:1, 2-18:1)  (lipid particle)
   Genes: LDH1 [YBR204C] or TGL4 [YKR089C] or TGL3 [YMR313C] or TGL5 [YOR081C]

553. TAG lipase (1-18:1, 2-18:1, 3-18:0), lipid particle (r_3294)
   triglyceride (1-18:1, 2-18:1, 3-18:0) + H2O -> H+ + stearate + diglyceride (1-18:1, 2-18:1)  (lipid particle)
   Genes: LDH1 [YBR204C] or TGL4 [YKR089C] or TGL3 [YMR313C] or TGL5 [YOR081C]

554. TAG lipase (1-18:1, 2-18:1, 3-18:1), lipid particle (r_3295)
   triglyceride (1-18:1, 2-18:1, 3-18:1) + H2O -> H+ + oleate + diglyceride (1-18:1, 2-18:1)  (lipid particle)
   Genes: LDH1 [YBR204C] or TGL4 [YKR089C] or TGL3 [YMR313C] or TGL5 [YOR081C]

555. PC phospholipase A2 (1-16:0, 2-16:1), lipid particle (r_3316)
   H2O + phosphatidylcholine (1-16:0, 2-16:1) -> H+ + palmitoleate + 1-acylglycerophosphocholine (16:0)  (lipid particle)
   Genes: TGL4 [YKR089C]

556. PC phospholipase A2 (1-16:1, 2-16:1), lipid particle (r_3317)
   H2O + phosphatidylcholine (1-16:1, 2-16:1) -> H+ + palmitoleate + 1-acylglycerophosphocholine (16:1)  (lipid particle)
   Genes: TGL4 [YKR089C]

557. PC phospholipase A2 (1-18:0, 2-16:1), lipid particle (r_3318)
   H2O + phosphatidylcholine (1-18:0, 2-16:1) -> H+ + palmitoleate + 1-acylglycerophosphocholine (18:0)  (lipid particle)
   Genes: TGL4 [YKR089C]

558. PC phospholipase A2 (1-18:1, 2-16:1), lipid particle (r_3319)
   H2O + phosphatidylcholine (1-18:1, 2-16:1) -> H+ + palmitoleate + 1-acylglycerophosphocholine (18:1)  (lipid particle)
   Genes: TGL4 [YKR089C]

559. PC phospholipase A2 (1-16:0, 2-18:1), lipid particle (r_3320)
   H2O + phosphatidylcholine (1-16:0, 2-18:1) -> H+ + oleate + 1-acylglycerophosphocholine (16:0)  (lipid particle)
   Genes: TGL4 [YKR089C]

560. PC phospholipase A2 (1-16:1, 2-18:1), lipid particle (r_3321)
   H2O + phosphatidylcholine (1-16:1, 2-18:1) -> H+ + oleate + 1-acylglycerophosphocholine (16:1)  (lipid particle)
   Genes: TGL4 [YKR089C]

561. PC phospholipase A2 (1-18:0, 2-18:1), lipid particle (r_3322)
   H2O + phosphatidylcholine (1-18:0, 2-18:1) -> H+ + oleate + 1-acylglycerophosphocholine (18:0)  (lipid particle)
   Genes: TGL4 [YKR089C]

562. PC phospholipase A2 (1-18:1, 2-18:1), lipid particle (r_3323)
   H2O + phosphatidylcholine (1-18:1, 2-18:1) -> H+ + oleate + 1-acylglycerophosphocholine (18:1)  (lipid particle)
   Genes: TGL4 [YKR089C]

563. PE phospholipase A2 (1-16:0, 2-16:1), lipid particle (r_3324)
   H2O + phosphatidylethanolamine (1-16:0, 2-16:1) -> H+ + palmitoleate + 1-acylglycerophosphoethanolamine (16:0)  (lipid particle)
   Genes: TGL4 [YKR089C]

564. PE phospholipase A2 (1-16:1, 2-16:1), lipid particle (r_3325)
   H2O + phosphatidylethanolamine (1-16:1, 2-16:1) -> H+ + palmitoleate + 1-acylglycerophosphoethanolamine (16:1)  (lipid particle)
   Genes: TGL4 [YKR089C]

565. PE phospholipase A2 (1-18:0, 2-16:1), lipid particle (r_3326)
   H2O + phosphatidylethanolamine (1-18:0, 2-16:1) -> H+ + palmitoleate + 1-acylglycerophosphoethanolamine (18:0)  (lipid particle)
   Genes: TGL4 [YKR089C]

566. PE phospholipase A2 (1-18:1, 2-16:1), lipid particle (r_3327)
   H2O + phosphatidylethanolamine (1-18:1, 2-16:1) -> H+ + palmitoleate + 1-acylglycerophosphoethanolamine (18:1)  (lipid particle)
   Genes: TGL4 [YKR089C]

567. PE phospholipase A2 (1-16:0, 2-18:1), lipid particle (r_3328)
   H2O + phosphatidylethanolamine (1-16:0, 2-18:1) -> H+ + oleate + 1-acylglycerophosphoethanolamine (16:0)  (lipid particle)
   Genes: TGL4 [YKR089C]

568. PE phospholipase A2 (1-16:1, 2-18:1), lipid particle (r_3329)
   H2O + phosphatidylethanolamine (1-16:1, 2-18:1) -> H+ + oleate + 1-acylglycerophosphoethanolamine (16:1)  (lipid particle)
   Genes: TGL4 [YKR089C]

569. PE phospholipase A2 (1-18:0, 2-18:1), lipid particle (r_3330)
   H2O + phosphatidylethanolamine (1-18:0, 2-18:1) -> H+ + oleate + 1-acylglycerophosphoethanolamine (18:0)  (lipid particle)
   Genes: TGL4 [YKR089C]

570. PE phospholipase A2 (1-18:1, 2-18:1), lipid particle (r_3331)
   H2O + phosphatidylethanolamine (1-18:1, 2-18:1) -> H+ + oleate + 1-acylglycerophosphoethanolamine (18:1)  (lipid particle)
   Genes: TGL4 [YKR089C]

571. glycerol-3-phosphate dehydrogenase (fad) (r_0490)
   FAD + glycerol 3-phosphate + H+ -> dihydroxyacetone phosphate + FADH2  (mitochondrion)
   Genes: GUT2 [YIL155C]
   Note: NOTES: model.S(606,384) curated (PR #222)

572. glycerol-3-phosphate dehydrogenase (NAD) (r_0492)
   dihydroxyacetone phosphate + H+ + NADH -> glycerol 3-phosphate + NAD  (mitochondrion)
   Genes: GPD2 [YOL059W]